Unassigned in Escherichia coli EC1848
Subsystem of AGORA2 Escherichia coli EC1848, a genome-scale metabolic model of Escherichia coli EC1848, version 2.01. It holds 5 reactions and 8 genes.

- ATP + H+ + Propionate → Propinol adenylate + Diphosphate in the cytosol. Propanoate:CoA ligase (AMP-forming) irreversible, encoded by WP_000078217.1 or BC05_RS00900.
- Propinol adenylate + CoA ⇌ AMP + H+ + Propanoyl-CoA in the cytosol. Propinol Adenylate:Coa Ligase (AMP-Forming) Ec:6.2.1.17 Ec:6.2.1.1, encoded by WP_000078217.1 or BC05_RS00900.
- ATP + D-glycerate → 3-Phospho-D-glycerate + ADP + H+ in the cytosol. ATP:(R)-Glycerate 3-Phosphotransferase Ec:2.7.1.31, encoded by (WP_000706350.1 or BC05_RS21305 or WP_001301934.1) or (BC05_RS09085 or BC05_RS14055).
- Isocitrate + NADP+ ⇌ oxalatosuccinate(3-) + H+ + NADPH in the cytosol. Isocitrate:NADP+ Oxidoreductase (Decarboxylating) Ec:1.1.1.42, encoded by BC05_RS16945.
- oxalatosuccinate(3-) + H+ → 2-Oxoglutarate + CO2 in the cytosol. Oxalosuccinate:NADP+ Oxidoreductase (Decarboxylating) Ec:1.1.1.42, encoded by BC05_RS16945.